Dicarboxylic acid biosynthesis (C10DCA) in Yarrowia lipolytica
Subsystem of Genome-scale model of Yarrowia lipolytica W29 (yhong075-sketch/iyali26_gem), a genome-scale metabolic model of Yarrowia lipolytica. It holds 3 reactions and 7 genes.

reaction | equation | compartment | EC | gene rule | PMID
Aldehyde dehydrogenase (hydroxy-decanoate) | H2O + NAD + omega-oxo-decanoate → H+_p+1 + NADH + Decanedioate | cytoplasm | - | YALI1_B02194g [YALI1B02194g] and YALI1_E18480g [YALI1E18480g] and COBRAProtein947 [YALI1A18062g] and YALI1_F31215g [YALI1F31215g] | -
decanoate hydroxylase | H+_p+1 + NADPH + oxygen + decanoate → H2O + NADP(+)_C21H28N7O17P3 + omega-hydroxy-decanoate | cytoplasm | 1.6.2.4 | COBRAProtein940 [YALI1E30815g] and YALI1_D05474g [YALI1D05474g] | -
Fatty alcohol oxidase (decanoate) | oxygen + omega-hydroxy-decanoate → hydrogen peroxide + omega-oxo-decanoate | cytoplasm | 1.1.3.13 | YALI1_B18572g [YALI1B18572g] | -